Biosynthesis of nucleotide sugars - Sutcliffiella horikoshii
KEGG pathway bhk01250
Organism: Sutcliffiella horikoshii (Prokaryotes > Bacteria > Bacilli > Sutcliffiella)
Genes are placed on KEGG's reference pathway by orthology. The organism may not use every step.
Class: Pathway map

[UDP-MurNAc biosynthesis, Fru-6P => UDP-MurNAc (module M00995, complete in this genome)]
Step 1: D-Fructose 6-phosphate => D-Glucosamine 6-phosphate. L-Glutamine + D-Fructose 6-phosphate <=> L-Glutamate + D-Glucosamine 6-phosphate (R00768, EC 2.6.1.16). Catalysed by glutamine---fructose-6-phosphate transaminase (isomerizing): B4U37_00980.
Step 2: D-Glucosamine 6-phosphate => alpha-D-Glucosamine 1-phosphate. alpha-D-Glucosamine 1-phosphate <=> D-Glucosamine 6-phosphate (R02060, EC 5.4.2.10). Catalysed by phosphoglucosamine mutase: B4U37_00975.
Step 3: alpha-D-Glucosamine 1-phosphate => N-Acetyl-alpha-D-glucosamine 1-phosphate. Acetyl-CoA + alpha-D-Glucosamine 1-phosphate <=> CoA + N-Acetyl-alpha-D-glucosamine 1-phosphate (R05332, EC 2.3.1.157). Catalysed by bifunctional UDP-N-acetylglucosamine pyrophosphorylase / glucosamine-1-phosphate N-acetyltransferase: B4U37_00290.
Step 4: N-Acetyl-alpha-D-glucosamine 1-phosphate => UDP-N-acetyl-alpha-D-glucosamine. UTP + N-Acetyl-alpha-D-glucosamine 1-phosphate <=> Diphosphate + UDP-N-acetyl-alpha-D-glucosamine (R00416, EC 2.7.7.23). Catalysed by bifunctional UDP-N-acetylglucosamine pyrophosphorylase / glucosamine-1-phosphate N-acetyltransferase: B4U37_00290.
Step 5: UDP-N-acetyl-alpha-D-glucosamine => UDP-N-acetyl-3-(1-carboxyvinyl)-D-glucosamine. Phosphoenolpyruvate + UDP-N-acetyl-alpha-D-glucosamine <=> UDP-N-acetyl-3-(1-carboxyvinyl)-D-glucosamine + Orthophosphate (R00660, EC 2.5.1.7). Catalysed by UDP-N-acetylglucosamine 1-carboxyvinyltransferase: B4U37_20280, B4U37_20505.
Step 6: UDP-N-acetyl-3-(1-carboxyvinyl)-D-glucosamine => UDP-N-acetylmuramate. UDP-N-acetylmuramate + NAD+ <=> UDP-N-acetyl-3-(1-carboxyvinyl)-D-glucosamine + NADH + H+ (R03191, EC 1.3.1.98). Catalysed by UDP-N-acetylmuramate dehydrogenase: B4U37_09490. Alternatively: UDP-N-acetylmuramate + NADP+ <=> UDP-N-acetyl-3-(1-carboxyvinyl)-D-glucosamine + NADPH + H+ (R03192, EC 1.3.1.98). Catalysed by UDP-N-acetylmuramate dehydrogenase: B4U37_09490.

[dTDP-L-Rha biosynthesis, Glc-1P => dTDP-L-Rha (module M00793, complete in this genome)]
Step 1: D-Glucose 1-phosphate => dTDP-glucose. dTTP + D-Glucose 1-phosphate <=> Diphosphate + dTDP-glucose (R02328, EC 2.7.7.24). Catalysed by glucose-1-phosphate thymidylyltransferase: B4U37_20060.
Step 2: dTDP-glucose => dTDP-4-oxo-6-deoxy-D-glucose. dTDP-glucose <=> dTDP-4-oxo-6-deoxy-D-glucose + H2O (R06513, EC 4.2.1.46). Catalysed by dTDP-glucose 4,6-dehydratase: B4U37_20045.
Step 3: dTDP-4-oxo-6-deoxy-D-glucose <=> dTDP-4-dehydro-beta-L-rhamnose (R06514, EC 5.1.3.13). Catalysed by dTDP-4-dehydrorhamnose 3,5-epimerase: B4U37_20055.
Step 4: dTDP-4-dehydro-beta-L-rhamnose => dTDP-L-rhamnose. dTDP-L-rhamnose + NADP+ <=> dTDP-4-dehydro-beta-L-rhamnose + NADPH + H+ (R02777, EC 1.1.1.133). Catalysed by dTDP-4-dehydrorhamnose reductase: B4U37_20050.

[UDP-GalNAcA biosynthesis, UDP-GlcNAc => UDP-GalNAcA (module M01036, complete in this genome)]
Step 1: UDP-N-acetyl-alpha-D-glucosamine => UDP-N-acetyl-2-amino-2-deoxy-D-glucuronate. UDP-N-acetyl-alpha-D-glucosamine + 2 NAD+ + H2O <=> UDP-N-acetyl-2-amino-2-deoxy-D-glucuronate + 2 NADH + 2 H+ (R00421, EC 1.1.1.136). Catalysed by UDP-N-acetyl-D-glucosamine/UDP-N-acetyl-D-galactosamine dehydrogenase: B4U37_19510, B4U37_20095.
Step 2: UDP-N-acetyl-2-amino-2-deoxy-D-glucuronate <=> UDP-N-acetyl-D-galactosaminuronic acid (R08706, EC 5.1.3.45). Catalysed by UDP-N-acetylglucosamine/UDP-N-acetyl-alpha-D-glucosaminouronate 4-epimerase: B4U37_20085.
Step 3: From the substrate of step 1: UDP-N-acetyl-alpha-D-glucosamine <=> UDP-N-acetyl-D-galactosamine (R00418, EC 5.1.3.7). Catalysed by UDP-N-acetylglucosamine/UDP-N-acetyl-alpha-D-glucosaminouronate 4-epimerase: B4U37_20085.
Step 4: UDP-N-acetyl-D-galactosamine => UDP-N-acetyl-D-galactosaminuronic acid. UDP-N-acetyl-D-galactosamine + 2 NAD+ + H2O <=> UDP-N-acetyl-D-galactosaminuronic acid + 2 NADH + 2 H+ (R06894, EC 1.1.1.-). Catalysed by UDP-N-acetyl-D-glucosamine/UDP-N-acetyl-D-galactosamine dehydrogenase: B4U37_19510, B4U37_20095.

[UDP-Glc biosynthesis, Glc => UDP-Glc (module M00549, complete in this genome)]
Step 1: alpha-D-Glucose => alpha-D-Glucose 6-phosphate. ATP + alpha-D-Glucose <=> ADP + alpha-D-Glucose 6-phosphate (R01786, EC 2.7.1.2). Catalysed by glucokinase: B4U37_14910.
Step 2: alpha-D-Glucose 6-phosphate => D-Glucose 1-phosphate. D-Glucose 1-phosphate <=> alpha-D-Glucose 6-phosphate (R00959, EC 5.4.2.2). Catalysed by phosphoglucomutase: B4U37_05815.
Step 3: D-Glucose 1-phosphate => UDP-glucose. UTP + D-Glucose 1-phosphate <=> Diphosphate + UDP-glucose (R00289, EC 2.7.7.9). Catalysed by UTP--glucose-1-phosphate uridylyltransferase: B4U37_19340.

[Further reactions]
- UDP-N-acetyl-alpha-D-glucosamine => UDP-2-acetamido-4-dehydro-2,6-dideoxyglucose. UDP-N-acetyl-alpha-D-glucosamine <=> UDP-2-acetamido-4-dehydro-2,6-dideoxyglucose + H2O (R10266, EC 4.2.1.135). Catalysed by UDP-N-acetylglucosamine 4,6-dehydratase: B4U37_20125.
- D-Mannose 1-phosphate => GDP-mannose. GTP + D-Mannose 1-phosphate <=> Diphosphate + GDP-mannose (R00885, EC 2.7.7.13). Catalysed by mannose-1-phosphate guanylyltransferase: B4U37_14965.
- 1,6-Anhydro-N-acetyl-beta-muramate => N-Acetylmuramic acid 6-phosphate. ATP + 1,6-Anhydro-N-acetyl-beta-muramate + H2O <=> ADP + N-Acetylmuramic acid 6-phosphate (R12755, EC 2.7.1.170). Catalysed by anhydro-N-acetylmuramic acid kinase: B4U37_04420.
- UDP-glucose => UDP-glucuronate. UDP-glucose + H2O + 2 NAD+ <=> UDP-glucuronate + 2 NADH + 2 H+ (R00286, EC 1.1.1.22). Catalysed by UDPglucose 6-dehydrogenase: B4U37_19335.
- UDP-N-acetyl-alpha-D-glucosamine <=> UDP-N-acetyl-D-mannosamine (R00420, EC 5.1.3.14). Catalysed by UDP-N-acetylglucosamine 2-epimerase (non-hydrolysing): B4U37_07255.
- UDP-glucose <=> UDP-alpha-D-galactose (R00291, EC 5.1.3.2). Catalysed by UDP-glucose 4-epimerase: B4U37_19760.
- D-Glucose 1-phosphate => ADP-glucose. ATP + D-Glucose 1-phosphate <=> Diphosphate + ADP-glucose (R00948, EC 2.7.7.27). Catalysed by glucose-1-phosphate adenylyltransferase: B4U37_17615, B4U37_17620.
- alpha-D-Glucose 6-phosphate <=> D-Fructose 6-phosphate (R13199, EC 5.3.1.9). Catalysed by glucose-6-phosphate isomerase: B4U37_17980.
- D-Fructose => D-Fructose 6-phosphate. ATP + D-Fructose <=> ADP + D-Fructose 6-phosphate (R00760, EC 2.7.1.4). Catalysed by fructokinase: B4U37_20800.

[Modules complete in this genome]
- UDP-Glc biosynthesis, Glc => UDP-Glc (M00549)
- dTDP-L-Rha biosynthesis, Glc-1P => dTDP-L-Rha (M00793)
- UDP-GlcNAc biosynthesis, prokaryotes, Fru-6P => UDP-GlcNAc (M00909)
- UDP-MurNAc biosynthesis, Fru-6P => UDP-MurNAc (M00995)
- UDP-GalNAcA biosynthesis, UDP-GlcNAc => UDP-GalNAcA (M01036)
